P1_G12 (Mvgnu/glyclact): Transport
Organism: an organism or community that the file does not name
159 reactions and 110 genes.
The model file names no subsystems; reactions are grouped by the subsystem or pathway that their identifiers have in BiGG, VMH, KEGG or MetaCyc, so a group may be only a fragment of its pathway.

1. 2 Phosphoglycolate transport inout via proton symport
   2-Phosphoglycolate [extracellular space] + H+ [extracellular space] ⇌ 2-Phosphoglycolate [cytosol] + H+ [cytosol]
   MetaNetX MNXR94822

2. 3  AMP transport inout via proton symport
   3 AMP [extracellular space] + H+ [extracellular space] → 3 AMP [cytosol] + H+ [cytosol]
   MetaNetX MNXR94856

3. 3  CMP transport in via proton symport
   3 CMP [extracellular space] + H+ [extracellular space] → 3 CMP [cytosol] + H+ [cytosol]
   MetaNetX MNXR94860

4. 3GMP transport via diffusion (extracellular to cytoplasm)
   Guanosine 3 phosphate [extracellular space] ⇌ Guanosine 3 phosphate [cytosol]

5. 3  UMP transport in via proton symport
   3 UMP [extracellular space] + H+ [extracellular space] → 3 UMP [cytosol] + H+ [cytosol]
   MetaNetX MNXR94982

6. MNXR68734
   4-Hydroxy-benzyl alcohol [extracellular space] ⇌ 4-Hydroxy-benzyl alcohol [cytosol]

7. 4-hydroxy-L-threonine transport
   4-Hydroxy-L-threonine [extracellular space] ⇌ 4-Hydroxy-L-threonine [periplasm]
   Genes: KJGGLKMO_00713 or KJGGLKMO_01478 or KJGGLKMO_01652 or KJGGLKMO_03649
   MetaNetX MNXR95025

8. N-Acetyl-D-glucosamine transport via PEP:Pyr PTS
   N-Acetyl-D-glucosamine [extracellular space] + Phosphoenolpyruvate [cytosol] → N-Acetyl-D-glucosamine 6-phosphate [cytosol] + Pyruvate [cytosol]
   Genes: KJGGLKMO_01606 or (KJGGLKMO_02250 and KJGGLKMO_04136)
   MetaNetX MNXR95253

9. Galactose transport via PTS
   D-Galactose [extracellular space] + Phosphoenolpyruvate [cytosol] ⇌ D-Galactose 6-phosphate [cytosol] + Pyruvate [cytosol]
   Genes: KJGGLKMO_01606

10. Dipeptide transport via ABC system ala-gln
   Ala-Gln [extracellular space] + ATP [cytosol] + H2O [cytosol] → ADP [cytosol] + Ala-Gln [cytosol] + H+ [cytosol] + Phosphate [cytosol]
   Genes: KJGGLKMO_03956

11. Dipeptide transport via ABC system ala-gly
   L-alanylglycine [extracellular space] + ATP [cytosol] + H2O [cytosol] → ADP [cytosol] + L-alanylglycine [cytosol] + H+ [cytosol] + Phosphate [cytosol]
   Genes: KJGGLKMO_03956

12. Dipeptide transport via ABC system ala-his
   Ala-His [extracellular space] + ATP [cytosol] + H2O [cytosol] → ADP [cytosol] + Ala-His [cytosol] + H+ [cytosol] + Phosphate [cytosol]
   Genes: KJGGLKMO_03956

13. Dipeptide transport via ABC system ala-leu
   Ala-Leu [extracellular space] + ATP [cytosol] + H2O [cytosol] → ADP [cytosol] + Ala-Leu [cytosol] + H+ [cytosol] + Phosphate [cytosol]
   Genes: KJGGLKMO_03956

14. Dipeptide transport via ABC system ala-thr
   Ala-L-Thr-L [extracellular space] + ATP [cytosol] + H2O [cytosol] → ADP [cytosol] + Ala-L-Thr-L [cytosol] + H+ [cytosol] + Phosphate [cytosol]
   Genes: KJGGLKMO_03956

15. L-alanine transport via ABC system
   L-Alanine [extracellular space] + ATP [cytosol] + H2O [cytosol] → ADP [cytosol] + L-Alanine [cytosol] + H+ [cytosol] + Phosphate [cytosol]
   Genes: KJGGLKMO_00388 or KJGGLKMO_02339
   MetaNetX MNXR95703

16. D-Allose transport (transport mechanism unknown - evidence from biolog data)
   D-Allose [extracellular space] ⇌ D-Allose [cytosol]

17. ARBT6Pt
   Arbutin 6-phosphate [extracellular space] ⇌ Arbutin 6-phosphate [cytosol]

18. Arbutin transport via PEPPyr PTS
   Arbutin [extracellular space] + Phosphoenolpyruvate [cytosol] → Arbutin 6-phosphate [cytosol] + Pyruvate [cytosol]
   Genes: KJGGLKMO_01606 or (KJGGLKMO_02250 and KJGGLKMO_04136)
   Rhea 34943, 34944; MetaNetX MNXR95932

19. L-arabinose transport via ABC system, EC 3.6.3.17
   L-Arabinose [extracellular space] + ATP [cytosol] + H2O [cytosol] → ADP [cytosol] + L-Arabinose [cytosol] + H+ [cytosol] + Phosphate [cytosol]
   Genes: KJGGLKMO_00754 and KJGGLKMO_04058
   MetaNetX MNXR95935

20. L-arabinose transport via proton symport
   L-Arabinose [extracellular space] + H+ [extracellular space] → L-Arabinose [cytosol] + H+ [cytosol]
   Genes: KJGGLKMO_03460 or KJGGLKMO_03533
   MetaNetX MNXR95936

21. L-ascorbate transport via PEP:Pyr PTS
   L-Ascorbate [extracellular space] + Phosphoenolpyruvate [cytosol] → L-ascorbate-6-phosphate [cytosol] + Pyruvate [cytosol]
   Genes: KJGGLKMO_01606

22. L-aspartate transport via ABC system, EC 3.6.3.21
   L-Aspartate [extracellular space] + ATP [cytosol] + H2O [cytosol] → ADP [cytosol] + L-Aspartate [cytosol] + H+ [cytosol] + Phosphate [cytosol]
   Genes: KJGGLKMO_00388 or KJGGLKMO_02339
   Rhea 29039, 29040; MetaNetX MNXR96103

23. R R  butanediol transport
   R R 2 3 Butanediol [cytosol] ⇌ R R 2 3 Butanediol [extracellular space]
   MetaNetX MNXR96329

24. Benzaldehyde transport
   Benzaldehyde [cytosol] ⇌ Benzaldehyde [extracellular space]

25. Cytochrome c peroxidase
   2 Ferrocytochrome c C42H53FeN8O6S2 [cytosol] + Hydrogen peroxide [periplasm] → 2 Ferricytochrome c C42H52FeN8O6S2 [cytosol] + 2 H2O [periplasm]
   Genes: KJGGLKMO_02818

26. Cadminum transport out via antiport
   Cadmium [cytosol] + H+ [extracellular space] + Potassium [extracellular space] → Cadmium [extracellular space] + H+ [cytosol] + Potassium [cytosol]
   MetaNetX MNXR96498

27. Potassium transport via uniport (facilitated diffusion)
   Potassium [extracellular space] ⇌ Potassium [cytosol]
   Genes: KJGGLKMO_00819
   Rhea 29463, 29464; MetaNetX MNXR100950

28. Cellobiose transport (transport mechanism unknown - evidence from biolog data)
   Cellobiose [extracellular space] ⇌ Cellobiose [cytosol]

29. Methanethiol diffusion
   Methanethiol [extracellular space] ⇌ Methanethiol [cytosol]
   MetaNetX MNXR96663

30. Choline sulfate transport in via ABC system
   ATP [cytosol] + Choline sulfate [extracellular space] + H2O [cytosol] → ADP [cytosol] + Choline sulfate [cytosol] + H+ [cytosol] + Phosphate [cytosol]
   Genes: KJGGLKMO_02836
   MetaNetX MNXR96706

31. Citrate transport in via Ca complex
   Calcium [extracellular space] + Citrate [extracellular space] + H+ [extracellular space] → Calcium [cytosol] + Citrate [cytosol] + H+ [cytosol]
   MetaNetX MNXR96744

32. Cobalt transport via ABC system
   ATP [cytosol] + Co2+ [extracellular space] + H2O [cytosol] → ADP [cytosol] + Co2+ [cytosol] + H+ [cytosol] + Phosphate [cytosol]
   Genes: KJGGLKMO_02338 or KJGGLKMO_03142
   Rhea 32779, 32780; MetaNetX MNXR96862

33. Chromate transport out via proton antiport
   Chromate [cytosol] + H+ [extracellular space] → Chromate [extracellular space] + H+ [cytosol]
   MetaNetX MNXR96913

34. Crotonobetaine transport in via ABC system
   ATP [cytosol] + Crotonobetaine [extracellular space] + H2O [cytosol] → ADP [cytosol] + Crotonobetaine [cytosol] + H+ [cytosol] + Phosphate [cytosol]
   Genes: KJGGLKMO_02836
   MetaNetX MNXR96938

35. L-cysteine transport via ABC system, EC 3.6.3.21
   ATP [cytosol] + L-Cysteine [extracellular space] + H2O [cytosol] → ADP [cytosol] + L-Cysteine [cytosol] + H+ [cytosol] + Phosphate [cytosol]
   Genes: KJGGLKMO_00388 or KJGGLKMO_02339 or KJGGLKMO_03439
   Rhea 29783, 29784; MetaNetX MNXR97025

36. Major Facilitator(MFS) TCDB:2.A.1.14.6
   Chloride [extracellular space] ⇌ Chloride [cytosol]
   Rhea 29823, 29824; MetaNetX MNXR96797

37. Dodecanoate transport via proton symport
   Dodecanoate (n-C12:0) [periplasm] + H+ [periplasm] → Dodecanoate (n-C12:0) [cytosol] + H+ [cytosol]
   Genes: KJGGLKMO_01578
   MetaNetX MNXR97210

38. Dipeptide transport via ABC system  ala asp
   Ala L asp L [extracellular space] + ATP [cytosol] + H2O [cytosol] → ADP [cytosol] + Ala L asp L [cytosol] + H+ [cytosol] + Phosphate [cytosol]
   Genes: KJGGLKMO_03956
   Rhea 37263, 37264; MetaNetX MNXR97467

39. Dipeptide transport via ABC system  gly glu
   ATP [cytosol] + Gly glu L [extracellular space] + H2O [cytosol] → ADP [cytosol] + Gly glu L [cytosol] + H+ [cytosol] + Phosphate [cytosol]
   Genes: KJGGLKMO_03956
   MetaNetX MNXR97468

40. Dipeptide transport via ABC system  met ala
   ATP [cytosol] + H2O [cytosol] + Met L ala L C8H16N2O3S [extracellular space] → ADP [cytosol] + H+ [cytosol] + Met L ala L C8H16N2O3S [cytosol] + Phosphate [cytosol]
   Genes: KJGGLKMO_03956
   MetaNetX MNXR97470

41. Dipeptide transport via ABC system  gly asp
   ATP [cytosol] + Gly asp L [extracellular space] + H2O [cytosol] → ADP [cytosol] + Gly asp L [cytosol] + H+ [cytosol] + Phosphate [cytosol]
   Genes: KJGGLKMO_03956
   MetaNetX MNXR142734

42. Dipeptide transport via ABC system  gly pro L
   ATP [cytosol] + Gly pro L C7H12N2O3 [extracellular space] + H2O [cytosol] → ADP [cytosol] + Gly pro L C7H12N2O3 [cytosol] + H+ [cytosol] + Phosphate [cytosol]
   Genes: KJGGLKMO_03956
   MetaNetX MNXR97472

43. Dipeptide transport via ABC system  cgly
   ATP [cytosol] + Cys Gly [extracellular space] + H2O [cytosol] → ADP [cytosol] + Cys Gly [cytosol] + H+ [cytosol] + Phosphate [cytosol]
   Genes: KJGGLKMO_03956
   MetaNetX MNXR96656

44. Dipeptide transport via ABC system  ala glu
   Ala L glu L [extracellular space] + ATP [cytosol] + H2O [cytosol] → ADP [cytosol] + Ala L glu L [cytosol] + H+ [cytosol] + Phosphate [cytosol]
   Genes: KJGGLKMO_03956
   MetaNetX MNXR97474

45. Dipeptide transport via ABC system  gly asn
   ATP [cytosol] + Gly asn L [extracellular space] + H2O [cytosol] → ADP [cytosol] + Gly asn L [cytosol] + H+ [cytosol] + Phosphate [cytosol]
   Genes: KJGGLKMO_03956
   MetaNetX MNXR97479

46. S-methyl-5-thio-D-ribose 1-phosphate transport via diffusion
   5-Methylthio-5-deoxy-D-ribulose 1-phosphate [cytosol] → 5-Methylthio-5-deoxy-D-ribulose 1-phosphate [extracellular space]

47. 1-deoxy-d-xyluose transport
   1-deoxy-D-xylulose [extracellular space] ⇌ 1-deoxy-D-xylulose [periplasm]
   Genes: KJGGLKMO_00713 or KJGGLKMO_01478 or KJGGLKMO_01652 or KJGGLKMO_03649
   Rhea 28446, 28447; MetaNetX MNXR97833

48. Iron (II) transport via ABC system
   ATP [cytosol] + Fe2+ [extracellular space] + H2O [cytosol] → ADP [cytosol] + Fe2+ [cytosol] + H+ [cytosol] + Phosphate [cytosol]
   Genes: KJGGLKMO_01721 or (KJGGLKMO_02909 and KJGGLKMO_03957)
   MetaNetX MNXR99504

49. Iron (III) transport via ABC system, EC 3.6.3.30
   ATP [cytosol] + Iron (Fe3+) [extracellular space] + H2O [cytosol] → ADP [cytosol] + Iron (Fe3+) [cytosol] + H+ [cytosol] + Phosphate [cytosol]
   Genes: KJGGLKMO_00400 or KJGGLKMO_00401 or KJGGLKMO_00402 or KJGGLKMO_00887 or KJGGLKMO_01724 or KJGGLKMO_01760 or (KJGGLKMO_00400 and KJGGLKMO_00401) or (KJGGLKMO_00400 and KJGGLKMO_00402) or (KJGGLKMO_00400 and KJGGLKMO_00887) or (KJGGLKMO_00401 and KJGGLKMO_00402) or (KJGGLKMO_00401 and KJGGLKMO_00887) or (KJGGLKMO_00400 and KJGGLKMO_00401 and KJGGLKMO_00402) or (KJGGLKMO_00400 and KJGGLKMO_00401 and KJGGLKMO_00887)
   Rhea 12332, 12333; MetaNetX MNXR99525

50. Ferric iron uptake, plasma membrane
   Iron (Fe3+) [extracellular space] ⇌ Iron (Fe3+) [cytosol]
   Genes: KJGGLKMO_03362 or (KJGGLKMO_03341 and KJGGLKMO_03362)
   Rhea 34971, 34972; MetaNetX MNXR99522

51. Iron  III  dicitrate transport via ABC system
   ATP [cytosol] + 2 Citrate [extracellular space] + Iron (Fe3+) [extracellular space] + H2O [cytosol] → ADP [cytosol] + 2 Citrate [cytosol] + Iron (Fe3+) [cytosol] + H+ [cytosol] + Phosphate [cytosol]
   Genes: KJGGLKMO_00890
   MetaNetX MNXR99538

52. D-fructose transport via PEP:Pyr PTS
   D-Fructose [extracellular space] + Phosphoenolpyruvate [cytosol] → D-Fructose 1-phosphate [cytosol] + Pyruvate [cytosol]
   Genes: KJGGLKMO_02635 or KJGGLKMO_02676 or KJGGLKMO_03713 or KJGGLKMO_04546 or (KJGGLKMO_01606 and KJGGLKMO_03713) or (KJGGLKMO_02250 and KJGGLKMO_02677 and KJGGLKMO_04136) or (KJGGLKMO_02636 and KJGGLKMO_02637 and KJGGLKMO_02638) or (KJGGLKMO_02250 and KJGGLKMO_04136 and KJGGLKMO_04216 and KJGGLKMO_04219)
   MetaNetX MNXR99661

53. Fumarate reversible transport via symport
   Fumarate [extracellular space] + H+ [extracellular space] → Fumarate [cytosol] + H+ [cytosol]
   Genes: KJGGLKMO_02420
   MetaNetX MNXR99713

54. D-galactonate transport via proton symport, reversible
   D-Galactonate [extracellular space] + H+ [extracellular space] → D-Galactonate [cytosol] + H+ [cytosol]
   Genes: KJGGLKMO_01928
   Rhea 29835, 29836; MetaNetX MNXR99960

55. Galactitol transport via PEP:Pyr PTS
   Galactitol [extracellular space] + Phosphoenolpyruvate [cytosol] → Galactitol 1-phosphate [cytosol] + Pyruvate [cytosol]
   Genes: KJGGLKMO_01606
   MetaNetX MNXR100018

56. D-galacturonate transport via proton symport, reversible
   D-Galacturonate [extracellular space] + H+ [extracellular space] → D-Galacturonate [cytosol] + H+ [cytosol]
   Genes: KJGGLKMO_04401
   MetaNetX MNXR100020

57. D galactose transport in via proton symport
   D-Galactose [extracellular space] + H+ [extracellular space] → D-Galactose [cytosol] + H+ [cytosol]
   Genes: KJGGLKMO_03533
   Rhea 29019, 29020; MetaNetX MNXR100026

58. D-glucosamine transport via PEP:Pyr PTS
   D-Glucosamine [extracellular space] + Phosphoenolpyruvate [cytosol] → D-Glucosamine 6-phosphate [cytosol] + Pyruvate [cytosol]
   Genes: KJGGLKMO_01606 or (KJGGLKMO_02250 and KJGGLKMO_04136)
   MetaNetX MNXR100034

59. Gamma butyrobetaine transport in via ABC system
   ATP [cytosol] + Gamma-butyrobetaine [extracellular space] + H2O [cytosol] → ADP [cytosol] + Gamma-butyrobetaine [cytosol] + H+ [cytosol] + Phosphate [cytosol]
   Genes: KJGGLKMO_02836
   MetaNetX MNXR100052

60. D-gluconate transport via proton symport, reversible
   D-Gluconate [extracellular space] + H+ [extracellular space] → D-Gluconate [cytosol] + H+ [cytosol]
   Genes: KJGGLKMO_02609
   Rhea 28831, 28832; MetaNetX MNXR100209

61. D-glucuronate transport via proton symport, reversible
   D-Glucuronate [extracellular space] + H+ [extracellular space] → D-Glucuronate [cytosol] + H+ [cytosol]
   Genes: KJGGLKMO_04401
   Rhea 28955, 28956; MetaNetX MNXR100234

62. D-glucose transport via ABC system, EC 3.6.3.17
   ATP [cytosol] + D-Glucose [extracellular space] + H2O [cytosol] → ADP [cytosol] + D-Glucose [cytosol] + H+ [cytosol] + Phosphate [cytosol]
   Genes: KJGGLKMO_00754 or (KJGGLKMO_04057 and KJGGLKMO_04058) or (KJGGLKMO_00753 and KJGGLKMO_00754 and KJGGLKMO_04059)
   MetaNetX MNXR100236

63. D-glucose transport via PEP:Pyr PTS
   D-Glucose [extracellular space] + Phosphoenolpyruvate [cytosol] → D-Glucose 6-phosphate [cytosol] + Pyruvate [cytosol]
   Genes: KJGGLKMO_01606 or KJGGLKMO_01634 or (KJGGLKMO_01606 and KJGGLKMO_02184) or (KJGGLKMO_02250 and KJGGLKMO_04136)
   MetaNetX MNXR100237

64. L-glutamine transport via ABC system, EC 3.6.3.21
   ATP [cytosol] + L-Glutamine [extracellular space] + H2O [cytosol] → ADP [cytosol] + L-Glutamine [cytosol] + H+ [cytosol] + Phosphate [cytosol]
   Genes: KJGGLKMO_00388 or KJGGLKMO_02339 or (KJGGLKMO_00388 and KJGGLKMO_00389)
   Rhea 29895, 29896; MetaNetX MNXR100258

65. L-glutamate transport via ABC system, EC 3.6.3.21
   ATP [cytosol] + L-Glutamate [extracellular space] + H2O [cytosol] → ADP [cytosol] + L-Glutamate [cytosol] + H+ [cytosol] + Phosphate [cytosol]
   Genes: KJGGLKMO_00388 or KJGGLKMO_00617 or KJGGLKMO_02339
   Rhea 29035, 29036; MetaNetX MNXR100299

66. L glutamate transport via proton symport  reversible
   L-Glutamate [extracellular space] + H+ [extracellular space] → L-Glutamate [cytosol] + H+ [cytosol]
   Genes: KJGGLKMO_03643
   MetaNetX MNXR100300

67. Na+/glutamate symport
   L-Glutamate [extracellular space] + Sodium [extracellular space] → L-Glutamate [cytosol] + Sodium [cytosol]
   Genes: KJGGLKMO_00238 or KJGGLKMO_01050 or KJGGLKMO_03643
   Rhea 29031, 29032; MetaNetX MNXR100285

68. Glycerol 3 phosphate transport in via proton symport
   Glycerol 3-phosphate [extracellular space] + H+ [extracellular space] → Glycerol 3-phosphate [cytosol] + H+ [cytosol]
   Genes: KJGGLKMO_02625
   MetaNetX MNXR100309

69. Glycine betaine transport via ABC system
   ATP [cytosol] + Glycine betaine [extracellular space] + H2O [cytosol] → ADP [cytosol] + Glycine betaine [cytosol] + H+ [cytosol] + Phosphate [cytosol]
   Genes: KJGGLKMO_02836
   Rhea 32783, 32784; MetaNetX MNXR100314

70. Sn-Glycerol 3-phosphate transport via ABC system, EC 3.6.3.20
   ATP [cytosol] + Glycerol 3-phosphate [extracellular space] + H2O [cytosol] → ADP [cytosol] + Glycerol 3-phosphate [cytosol] + H+ [cytosol] + Phosphate [cytosol]
   Genes: KJGGLKMO_00754
   Rhea 21668, 21669; MetaNetX MNXR100320

71. Glycerol-3-phosphate : phosphate antiporter
   Glycerol 3-phosphate [extracellular space] + Phosphate [cytosol] → Glycerol 3-phosphate [cytosol] + Phosphate [extracellular space]
   Genes: KJGGLKMO_02625
   Rhea 29015, 29016; MetaNetX MNXR100321

72. Gly-Cys ABC transporters
   ATP [cytosol] + Gly-Cys [extracellular space] + H2O [cytosol] → ADP [cytosol] + Gly-Cys [cytosol] + Phosphate [cytosol]
   Genes: KJGGLKMO_03956

73. Dipeptide transport via ABC system gly-gln
   ATP [cytosol] + Gly-Gln [extracellular space] + H2O [cytosol] → ADP [cytosol] + Gly-Gln [cytosol] + H+ [cytosol] + Phosphate [cytosol]
   Genes: KJGGLKMO_03956

74. Tripeptide transport
   ATP [cytosol] + Glycine-glycine-glutamine tripeptide [extracellular space] + H2O [cytosol] → ADP [cytosol] + Glycine-glycine-glutamine tripeptide [cytosol] + H+ [cytosol] + Phosphate [cytosol]
   Genes: KJGGLKMO_03956

75. Gly-Leu ABC transporters
   ATP [cytosol] + Gly-Leu [extracellular space] + H2O [cytosol] → ADP [cytosol] + Gly-Leu [cytosol] + Phosphate [cytosol]
   Genes: KJGGLKMO_03956

76. Dipeptide transport via ABC system gly-met
   ATP [cytosol] + Gly-Met [extracellular space] + H2O [cytosol] → ADP [cytosol] + Gly-Met [cytosol] + H+ [cytosol] + Phosphate [cytosol]
   Genes: KJGGLKMO_03956

77. Gly-Phe ABC transporters
   ATP [cytosol] + Gly-Phe [extracellular space] + H2O [cytosol] → ADP [cytosol] + Gly-Phe [cytosol] + Phosphate [cytosol]
   Genes: KJGGLKMO_03956

78. Gly-Try ABC transporters
   ATP [cytosol] + Gly-Tyr [extracellular space] + H2O [cytosol] → ADP [cytosol] + Gly-Tyr [cytosol] + Phosphate [cytosol]
   Genes: KJGGLKMO_03956

79. Glycine transport via ABC system
   ATP [cytosol] + Glycine [periplasm] + H2O [cytosol] → ADP [cytosol] + Glycine [cytosol] + H+ [cytosol] + Phosphate [cytosol]
   Genes: KJGGLKMO_04196 and KJGGLKMO_04197 and KJGGLKMO_04198 and KJGGLKMO_04199
   MetaNetX MNXR100367

80. Glutathione transport
   ATP [cytosol] + Reduced glutathione [extracellular space] + H2O [cytosol] → ADP [cytosol] + Reduced glutathione [cytosol] + H+ [cytosol] + Phosphate [cytosol]
   Genes: KJGGLKMO_00388 or KJGGLKMO_03439

81. L-gulonate transport
   L-gulonate [extracellular space] ⇌ L-gulonate [periplasm]
   Genes: KJGGLKMO_00713 or KJGGLKMO_01478 or KJGGLKMO_01652 or KJGGLKMO_03649
   MetaNetX MNXR100474

82. Hexadecanoate transport via proton symport
   H+ [periplasm] + Hexadecanoate (n-C16:0) [periplasm] → H+ [cytosol] + Hexadecanoate (n-C16:0) [cytosol]
   Genes: KJGGLKMO_01576
   MetaNetX MNXR100583

83. Mercury transport
   Mercury charged 2 [extracellular space] ⇌ Mercury charged 2 [cytosol]
   Rhea 32815, 32816; MetaNetX MNXR100625

84. L-histidine transport via ABC system, EC 3.6.3.21
   ATP [cytosol] + H2O [cytosol] + L-Histidine [extracellular space] → ADP [cytosol] + H+ [cytosol] + L-Histidine [cytosol] + Phosphate [cytosol]
   Genes: KJGGLKMO_00388 or KJGGLKMO_02339
   Rhea 29891, 29892; MetaNetX MNXR100644

85. Hydroxymethl pyrimidine phosphate ABC transport
   4-Amino-5-hydroxymethyl-2-methylpyrimidine [extracellular space] + ATP [cytosol] + H2O [cytosol] → 4-Amino-5-hydroxymethyl-2-methylpyrimidine [cytosol] + ADP [cytosol] + H+ [cytosol] + Phosphate [cytosol]
   Genes: KJGGLKMO_02339

86. Hydroquinone transport inout via proton symport
   H+ [extracellular space] + Hydroquinone [extracellular space] ⇌ H+ [cytosol] + Hydroquinone [cytosol]
   MetaNetX MNXR100703

87. Indoleacetaldehyde transport  extracellular
   Indole 3 acetaldehyde [cytosol] ⇌ Indole 3 acetaldehyde [extracellular space]
   MetaNetX MNXR100791

88. L-isoleucine transport via ABC system
   ATP [cytosol] + H2O [cytosol] + L-Isoleucine [extracellular space] → ADP [cytosol] + H+ [cytosol] + L-Isoleucine [cytosol] + Phosphate [cytosol]
   Genes: KJGGLKMO_00388 or KJGGLKMO_02339
   Rhea 29819, 29820; MetaNetX MNXR100821

89. Inositol transport in via ABC transport
   ATP [cytosol] + H2O [cytosol] + Myo-Inositol [extracellular space] → ADP [cytosol] + H+ [cytosol] + Myo-Inositol [cytosol] + Phosphate [cytosol]
   Genes: KJGGLKMO_01760
   MetaNetX MNXR100846

90. Inositol transport in via proton symport
   H+ [extracellular space] + Myo-Inositol [extracellular space] → H+ [cytosol] + Myo-Inositol [cytosol]
   Genes: KJGGLKMO_03533
   MetaNetX MNXR100841

91. Lactose transport via ABC system (import)
   ATP [cytosol] + H2O [cytosol] + Lactose [extracellular space] → ADP [cytosol] + H+ [cytosol] + Lactose [cytosol] + Phosphate [cytosol]
   Genes: KJGGLKMO_00754 or KJGGLKMO_04056
   MetaNetX MNXR101024

92. L-leucine transport via ABC system
   ATP [cytosol] + H2O [cytosol] + L-Leucine [extracellular space] → ADP [cytosol] + H+ [cytosol] + L-Leucine [cytosol] + Phosphate [cytosol]
   Genes: KJGGLKMO_00388 or KJGGLKMO_02339
   Rhea 29807, 29808; MetaNetX MNXR101054

93. L-leucine transport in via sodium symport
   L-Leucine [periplasm] + Sodium [periplasm] ⇌ L-Leucine [cytosol] + Sodium [cytosol]
   Genes: KJGGLKMO_01797
   Rhea 29263, 29264; MetaNetX MNXR101056

94. Tripeptide transport
   ATP [cytosol] + H2O [cytosol] + Lysine-glutamine-glycine tripeptide [extracellular space] → ADP [cytosol] + H+ [cytosol] + Lysine-glutamine-glycine tripeptide [cytosol] + Phosphate [cytosol]
   Genes: KJGGLKMO_03956

95. MALTHPabc
   ATP [cytosol] + H2O [cytosol] + Maltoheptaose [extracellular space] → ADP [cytosol] + H+ [cytosol] + Maltoheptaose [cytosol] + Phosphate [cytosol]
   Genes: KJGGLKMO_00753 and KJGGLKMO_00754 and KJGGLKMO_04059
   MetaNetX MNXR101352

96. Maltohexaose transport via ABC system
   ATP [cytosol] + H2O [cytosol] + Maltohexaose [extracellular space] → ADP [cytosol] + H+ [cytosol] + Maltohexaose [cytosol] + Phosphate [cytosol]
   Genes: KJGGLKMO_00747 and KJGGLKMO_00753
   MetaNetX MNXR101353

97. Maltotriose transport via ABC system, EC 3.6.3
   ATP [cytosol] + H2O [cytosol] + Maltotriose [extracellular space] → ADP [cytosol] + H+ [cytosol] + Maltotriose [cytosol] + Phosphate [cytosol]
   Genes: KJGGLKMO_00747 and KJGGLKMO_00753
   MetaNetX MNXR101358

98. Maltose transport via ABC system, EC 3.6.3.19
   ATP [cytosol] + H2O [cytosol] + Maltose [extracellular space] → ADP [cytosol] + H+ [cytosol] + Maltose [cytosol] + Phosphate [cytosol]
   Genes: KJGGLKMO_00747 or KJGGLKMO_00753 or KJGGLKMO_00754 or (KJGGLKMO_04057 and KJGGLKMO_04058) or (KJGGLKMO_00753 and KJGGLKMO_00754 and KJGGLKMO_04059)
   Rhea 22132, 22133; MetaNetX MNXR101362

99. Maltose transport via PEP:Pyr PTS
   Maltose [extracellular space] + Phosphoenolpyruvate [cytosol] → Maltose 6'-phosphate [cytosol] + Pyruvate [cytosol]
   Genes: KJGGLKMO_01634 or (KJGGLKMO_01606 and KJGGLKMO_02184) or (KJGGLKMO_02250 and KJGGLKMO_04136)
   MetaNetX MNXR101363

100. L malate reversible transport via proton symport
   H+ [extracellular space] + L-Malate [extracellular space] → H+ [cytosol] + L-Malate [cytosol]
   Genes: KJGGLKMO_02420
   MetaNetX MNXR101372

101. Namalate symporter
   L-Malate [extracellular space] + Sodium [extracellular space] → L-Malate [cytosol] + Sodium [cytosol]
   Genes: KJGGLKMO_02420
   MetaNetX MNXR101368

102. MAN1P transport inout via proton symport
   H+ [extracellular space] + D-Mannose 1-phosphate [extracellular space] ⇌ H+ [cytosol] + D-Mannose 1-phosphate [cytosol]
   MetaNetX MNXR101377

103. D-mannose transport via PEP:Pyr PTS
   D-Mannose [extracellular space] + Phosphoenolpyruvate [cytosol] → D-Mannose 6-phosphate [cytosol] + Pyruvate [cytosol]
   Genes: KJGGLKMO_02635 or (KJGGLKMO_01606 and KJGGLKMO_03713) or (KJGGLKMO_01609 and KJGGLKMO_02675 and KJGGLKMO_02676) or (KJGGLKMO_02250 and KJGGLKMO_04136 and KJGGLKMO_04546) or (KJGGLKMO_02636 and KJGGLKMO_02637 and KJGGLKMO_02638)
   MetaNetX MNXR101401

104. D-methionine transport via ABC system
   ATP [cytosol] + H2O [cytosol] + D-Methionine [extracellular space] → ADP [cytosol] + H+ [cytosol] + D-Methionine [cytosol] + Phosphate [cytosol]
   Genes: KJGGLKMO_00373 or (KJGGLKMO_01918 and KJGGLKMO_02853) or (KJGGLKMO_01920 and KJGGLKMO_02853) or (KJGGLKMO_00371 and KJGGLKMO_00372 and KJGGLKMO_00373)
   Rhea 29767, 29768; MetaNetX MNXR101472

105. L-Methionine S-oxide transport via ABC system
   ATP [cytosol] + H2O [cytosol] + L-Methionine Sulfoxide [extracellular space] → ADP [cytosol] + H+ [cytosol] + L-Methionine Sulfoxide [cytosol] + Phosphate [cytosol]
   Genes: KJGGLKMO_00373

106. L-Methionine R-oxide transport via ABC system
   ATP [cytosol] + H2O [cytosol] + L-methionine-R-sulfoxide [extracellular space] → ADP [cytosol] + H+ [cytosol] + L-methionine-R-sulfoxide [cytosol] + Phosphate [cytosol]
   Genes: KJGGLKMO_00373

107. L methionine R oxide transport via ABC system
   ATP [cytosol] + H2O [cytosol] + L methionine R oxide [extracellular space] → ADP [cytosol] + H+ [cytosol] + L methionine R oxide [cytosol] + Phosphate [cytosol]
   Genes: KJGGLKMO_00371 and KJGGLKMO_00372 and KJGGLKMO_00373
   MetaNetX MNXR101487

108. L methionine S oxide transport via ABC system
   ATP [cytosol] + H2O [cytosol] + L Methionine S oxide [extracellular space] → ADP [cytosol] + H+ [cytosol] + L Methionine S oxide [cytosol] + Phosphate [cytosol]
   Genes: KJGGLKMO_00371 and KJGGLKMO_00372 and KJGGLKMO_00373
   MetaNetX MNXR101482

109. L-methionine transport via ABC system
   ATP [cytosol] + H2O [cytosol] + L-Methionine [extracellular space] → ADP [cytosol] + H+ [cytosol] + L-Methionine [cytosol] + Phosphate [cytosol]
   Genes: KJGGLKMO_00388 or KJGGLKMO_01920 or KJGGLKMO_02339 or KJGGLKMO_02853 or (KJGGLKMO_00373 and KJGGLKMO_02853) or (KJGGLKMO_01920 and KJGGLKMO_02853) or (KJGGLKMO_00371 and KJGGLKMO_00372 and KJGGLKMO_00373) or (KJGGLKMO_00373 and KJGGLKMO_01920 and KJGGLKMO_02853)
   Rhea 29779, 29780; MetaNetX MNXR101489

110. Magnesium transport in/out via permease (no H+)
   Magnesium [cytosol] ⇌ Magnesium [extracellular space]
   Genes: KJGGLKMO_02833
   Rhea 29827, 29828; MetaNetX MNXR101507

111. D-Mannitol 1-phosphate transport (transport mechanism unknown - evidence from biolog data)
   D-Mannitol 1-phosphate [extracellular space] ⇌ D-Mannitol 1-phosphate [cytosol]

112. Mannitol transport via PEP:Pyr PTS
   D-Mannitol [extracellular space] + Phosphoenolpyruvate [cytosol] → D-Mannitol 1-phosphate [cytosol] + Pyruvate [cytosol]
   Genes: (KJGGLKMO_01606 and KJGGLKMO_02674) or (KJGGLKMO_02250 and KJGGLKMO_04136)
   MetaNetX MNXR101677

113. Manganese transport via ABC system, EC 3.6.3.35
   ATP [cytosol] + H2O [cytosol] + Manganese [extracellular space] → ADP [cytosol] + H+ [cytosol] + Manganese [cytosol] + Phosphate [cytosol]
   Genes: KJGGLKMO_03075 or KJGGLKMO_04262
   Rhea 17365, 17366; MetaNetX MNXR101680

114. Molybdate transport via ABC system, EC 3.6.3.29
   ATP [cytosol] + H2O [cytosol] + Molybdate [extracellular space] → ADP [cytosol] + H+ [cytosol] + Molybdate [cytosol] + Phosphate [cytosol]
   Genes: KJGGLKMO_00214 or KJGGLKMO_00403 or (KJGGLKMO_00214 and KJGGLKMO_00403)
   Rhea 22020, 22021; MetaNetX MNXR101689

115. NADH: quinone oxidoreductas, NQR-type
   4 H+ [cytosol] + Sodium [cytosol] + NADH [cytosol] + Ubiquinone-8 [cytosol] → 3 H+ [periplasm] + Sodium [periplasm] + NAD+ [cytosol] + Ubiquinol-8 [cytosol]
   Genes: KJGGLKMO_00463
   MetaNetX MNXR101878

116. Nickel transport via ABC system, EC 3.6.3.24
   ATP [cytosol] + H2O [cytosol] + Nickel [extracellular space] → ADP [cytosol] + H+ [cytosol] + Nickel [cytosol] + Phosphate [cytosol]
   Genes: KJGGLKMO_01919
   Rhea 15557, 15558; MetaNetX MNXR101959

117. Octadecanoate transport via proton symport
   H+ [periplasm] + Octadecanoate (n-C18:0) [periplasm] → H+ [cytosol] + Octadecanoate (n-C18:0) [cytosol]
   Genes: KJGGLKMO_01577
   MetaNetX MNXR102142

118. Octadecenoate transport via proton symport
   H+ [periplasm] + Octadecenoate (n-C18:1) [periplasm] → H+ [cytosol] + Octadecenoate (n-C18:1) [cytosol]
   Genes: KJGGLKMO_01577
   MetaNetX MNXR102143

119. PIMEtr
   Pimelate [extracellular space] → Pimelate [cytosol]
   MetaNetX MNXR102846

120. Phosphate transport in/out via three Na+ symporter
   3 Sodium [extracellular space] + Phosphate [extracellular space] → 3 Sodium [cytosol] + Phosphate [cytosol]
   Genes: KJGGLKMO_03732
   MetaNetX MNXR102874

121. Propanoyl phosphate transport (transport mechanism unknown - evidence from biolog data)
   Propanoyl phosphate [extracellular space] ⇌ Propanoyl phosphate [cytosol]

122. L-proline transport via ABC system
   ATP [cytosol] + H2O [cytosol] + L-Proline [extracellular space] → ADP [cytosol] + H+ [cytosol] + Phosphate [cytosol] + L-Proline [cytosol]
   Genes: KJGGLKMO_00388 or KJGGLKMO_02339 or KJGGLKMO_02836
   Rhea 29815, 29816; MetaNetX MNXR103210

123. Putrescine transport via ABC system, EC 3.6.3.31
   ATP [cytosol] + H2O [cytosol] + Putrescine [extracellular space] → ADP [cytosol] + H+ [cytosol] + Phosphate [cytosol] + Putrescine [cytosol]
   Genes: KJGGLKMO_00214 or KJGGLKMO_01760 or KJGGLKMO_01910 or (KJGGLKMO_00215 and KJGGLKMO_01910)
   Rhea 29995, 29996; MetaNetX MNXR103338

124. Agmatine/putrescine antiporter (periplasm)
   Agmatine [periplasm] + Putrescine [cytosol] ⇌ Agmatine [cytosol] + Putrescine [periplasm]
   Genes: KJGGLKMO_01988
   MetaNetX MNXR95553

125. Raffinose transport in via proton symport
   H+ [extracellular space] + Raffinose [extracellular space] → H+ [cytosol] + Raffinose [cytosol]
   MetaNetX MNXR103416

126. Tripeptide transport
   ATP [cytosol] + H2O [cytosol] + Serine-glutamine-glycine tripeptide [extracellular space] → ADP [cytosol] + H+ [cytosol] + Phosphate [cytosol] + Serine-glutamine-glycine tripeptide [cytosol]
   Genes: KJGGLKMO_03956

127. L serine reversible transport via proton symport
   H+ [extracellular space] + L-Serine [extracellular space] → H+ [cytosol] + L-Serine [cytosol]
   Genes: KJGGLKMO_04831
   Rhea 28887, 28888; MetaNetX MNXR104352

128. SKMt2
   H+ [extracellular space] + Shikimate [extracellular space] → H+ [cytosol] + Shikimate [cytosol]
   Genes: KJGGLKMO_02807
   Rhea 28971, 28972; MetaNetX MNXR104393

129. Siderophore Mediated Iron Acquisition: Staphyloferrin A transport via ABC
   ATP [cytosol] + H2O [cytosol] + Iron bound extracellular staphyloferrin B [extracellular space] → ADP [cytosol] + Fe2+ [cytosol] + H+ [cytosol] + Phosphate [cytosol] + Staphyloferrin B [cytosol]
   Genes: KJGGLKMO_01721

130. STFRNBt
   Staphyloferrin B [cytosol] → Staphyloferrin B [extracellular space]
   Genes: KJGGLKMO_00023

131. Siderophore Mediated Iron Acquisition: Staphyloferrin B transport via ABC
   ATP [cytosol] + H2O [cytosol] + Iron bound extracellular staphyloferrin A [extracellular space] → ADP [cytosol] + Fe2+ [cytosol] + H+ [cytosol] + Phosphate [cytosol] + Staphyloferrin A [cytosol]
   Genes: KJGGLKMO_01721

132. Siderophore Mediated Iron Acquisition: Staphyloferrin A export
   ATP [cytosol] + H2O [cytosol] + Staphyloferrin A [cytosol] → ADP [cytosol] + H+ [cytosol] + Phosphate [cytosol] + Staphyloferrin A [extracellular space]
   Genes: KJGGLKMO_01721

133. Sulfate transport in via proton symport
   H+ [extracellular space] + Sulfate [extracellular space] → H+ [cytosol] + Sulfate [cytosol]
   Genes: KJGGLKMO_01472
   Rhea 28574, 28575; MetaNetX MNXR104466

134. Spermidine transport via ABC system, EC 3.6.3.31
   ATP [cytosol] + H2O [cytosol] + Spermidine [extracellular space] → ADP [cytosol] + H+ [cytosol] + Phosphate [cytosol] + Spermidine [cytosol]
   Genes: KJGGLKMO_01760 or KJGGLKMO_01910 or (KJGGLKMO_00215 and KJGGLKMO_01910)
   Rhea 29999, 30000; MetaNetX MNXR104494

135. Sucrose ABC transporter (periplasm)
   ATP [cytosol] + H2O [cytosol] + Sucrose [periplasm] → ADP [cytosol] + H+ [cytosol] + Phosphate [cytosol] + Sucrose [cytosol]
   Genes: KJGGLKMO_04059
   MetaNetX MNXR104639

136. Sucrose transport via PEP:Pyr PTS
   Phosphoenolpyruvate [cytosol] + Sucrose [extracellular space] → Pyruvate [cytosol] + Sucrose 6-phosphate [cytosol]
   Genes: KJGGLKMO_01606 or KJGGLKMO_04014 or (KJGGLKMO_02250 and KJGGLKMO_04136) or (KJGGLKMO_02250 and KJGGLKMO_04014 and KJGGLKMO_04136)
   MetaNetX MNXR104643

137. Sulfate transport via ABC system, EC 3.6.3.25
   ATP [cytosol] + H2O [cytosol] + Sulfate [extracellular space] → ADP [cytosol] + H+ [cytosol] + Phosphate [cytosol] + Sulfate [cytosol]
   Genes: KJGGLKMO_00214 or KJGGLKMO_00403 or KJGGLKMO_01760 or (KJGGLKMO_00214 and KJGGLKMO_00403)
   Rhea 10192, 10193; MetaNetX MNXR104655

138. Sulfur diffusion
   Sulfur [extracellular space] ⇌ Sulfur [cytosol]
   Genes: none (spontaneous)
   MetaNetX MNXR138845

139. D-tartrate transport (transport mechanism unknown - evidence from biolog data)
   D-tartrate [extracellular space] ⇌ D-tartrate [cytosol]

140. Tricarballylate transport into periplasm
   Tricarballylate [extracellular space] → Tricarballylate [periplasm]
   MetaNetX MNXR104738

141. Tricarballylate transport in via proton symport
   H+ [periplasm] + Tricarballylate [periplasm] → H+ [cytosol] + Tricarballylate [cytosol]
   Genes: KJGGLKMO_02991
   MetaNetX MNXR104739

142. Thiamine transport via ABC system
   ATP [cytosol] + H2O [cytosol] + Thiamin [extracellular space] → ADP [cytosol] + H+ [cytosol] + Phosphate [cytosol] + Thiamin [cytosol]
   Genes: KJGGLKMO_02339
   MetaNetX MNXR138862

143. Thymine transport inout via proton symport
   H+ [extracellular space] + Thymine [extracellular space] → H+ [cytosol] + Thymine [cytosol]
   MetaNetX MNXR104830

144. Trehalose  transport via ABC system
   ATP [cytosol] + H2O [cytosol] + Trehalose [extracellular space] → ADP [cytosol] + H+ [cytosol] + Phosphate [cytosol] + Trehalose [cytosol]
   Genes: KJGGLKMO_00753 and KJGGLKMO_00754 and KJGGLKMO_04059
   MetaNetX MNXR104930

145. Trehalose transport via PEP:Pyr PTS, EC 2.7.1.69
   Phosphoenolpyruvate [cytosol] + Trehalose [extracellular space] → Pyruvate [cytosol] + Alpha,alpha'-Trehalose 6-phosphate [cytosol]
   Genes: KJGGLKMO_01606 or (KJGGLKMO_02250 and KJGGLKMO_04136)
   MetaNetX MNXR104931

146. Thiosulfate permease
   H+ [extracellular space] + Thiosulfate [extracellular space] → H+ [cytosol] + Thiosulfate [cytosol]
   Genes: KJGGLKMO_01102

147. Thiosulfate transport via ABC system, EC 3.6.3.25
   ATP [cytosol] + H2O [cytosol] + Thiosulfate [extracellular space] → ADP [cytosol] + H+ [cytosol] + Phosphate [cytosol] + Thiosulfate [cytosol]
   Genes: KJGGLKMO_00214 or KJGGLKMO_00403 or (KJGGLKMO_00214 and KJGGLKMO_00403)
   Rhea 29871, 29872; MetaNetX MNXR104964

148. Tetradecanoate transport via proton symport
   H+ [periplasm] + Tetradecanoate (n-C14:0) [periplasm] → H+ [cytosol] + Tetradecanoate (n-C14:0) [cytosol]
   Genes: KJGGLKMO_01578
   MetaNetX MNXR104971

149. Trithionate transport
   Trithionate [extracellular space] → Trithionate [periplasm]
   MetaNetX MNXR104975

150. L-valine transport via ABC system
   ATP [cytosol] + H2O [cytosol] + L-Valine [extracellular space] → ADP [cytosol] + H+ [cytosol] + Phosphate [cytosol] + L-Valine [cytosol]
   Genes: KJGGLKMO_00388 or KJGGLKMO_02339
   Rhea 29803, 29804; MetaNetX MNXR105187

151. L valine reversible transport via proton symport
   H+ [extracellular space] + L-Valine [extracellular space] → H+ [cytosol] + L-Valine [cytosol]
   Genes: KJGGLKMO_04543
   MetaNetX MNXR105188

152. D-xylose transport via ABC system
   ATP [cytosol] + H2O [cytosol] + D-Xylose [extracellular space] → ADP [cytosol] + H+ [cytosol] + Phosphate [cytosol] + D-Xylose [cytosol]
   Genes: KJGGLKMO_00768 or (KJGGLKMO_02210 and KJGGLKMO_02211 and KJGGLKMO_03986)
   Rhea 29899, 29900; MetaNetX MNXR105268

153. D-xylose transport in via proton symport
   H+ [extracellular space] + D-Xylose [extracellular space] → H+ [cytosol] + D-Xylose [cytosol]
   Genes: KJGGLKMO_03533
   Rhea 28959, 28960; MetaNetX MNXR105271

154. Zinc transport via ABC system, EC 3.6.3.5
   ATP [cytosol] + H2O [cytosol] + Zinc [extracellular space] → ADP [cytosol] + H+ [cytosol] + Phosphate [cytosol] + Zinc [cytosol]
   Genes: KJGGLKMO_03075 or KJGGLKMO_03294 or (KJGGLKMO_00167 and KJGGLKMO_03294)
   Rhea 29795, 29796; MetaNetX MNXR105281

155. Facilitated diffusion
   Folate [extracellular space] → Folate [cytosol]
   Genes: KJGGLKMO_02339
   MetaNetX MNXR105408

156. Acetoin transport via ABC system
   R Acetoin [extracellular space] + ATP [cytosol] + H2O [cytosol] → R Acetoin [cytosol] + ADP [cytosol] + H+ [cytosol] + Phosphate [cytosol]
   Genes: KJGGLKMO_00128
   MetaNetX MNXR95424

157. Acetoin efflux  via ABC system
   R Acetoin [cytosol] + ATP [cytosol] + H2O [cytosol] → R Acetoin [extracellular space] + ADP [cytosol] + H+ [cytosol] + Phosphate [cytosol]
   Genes: KJGGLKMO_00128
   MetaNetX MNXR95425

158. D-ribose transport via ABC system, EC 3.6.3.17
   ATP [cytosol] + H2O [cytosol] + D-Ribose [extracellular space] → ADP [cytosol] + H+ [cytosol] + Phosphate [cytosol] + D-Ribose [cytosol]
   Genes: KJGGLKMO_00754 or KJGGLKMO_03986 or (KJGGLKMO_02211 and KJGGLKMO_02212) or (KJGGLKMO_04057 and KJGGLKMO_04058) or (KJGGLKMO_00753 and KJGGLKMO_00754 and KJGGLKMO_04059) or (KJGGLKMO_02210 and KJGGLKMO_04301 and KJGGLKMO_04387) or (KJGGLKMO_02211 and KJGGLKMO_02882 and KJGGLKMO_04387) or (KJGGLKMO_02211 and KJGGLKMO_03986 and KJGGLKMO_04300) or (KJGGLKMO_02212 and KJGGLKMO_02215 and KJGGLKMO_04386 and KJGGLKMO_04388)
   Rhea 29903, 29904; MetaNetX MNXR104034

159. D ribose transport out via ABC system
   ATP [cytosol] + H2O [cytosol] + D-Ribose [cytosol] → ADP [cytosol] + H+ [cytosol] + Phosphate [cytosol] + D-Ribose [extracellular space]
   Genes: KJGGLKMO_02212 and KJGGLKMO_02215 and KJGGLKMO_04386 and KJGGLKMO_04388
   Rhea 29903, 29904; MetaNetX MNXR104035

Genes: KJGGLKMO_00713, KJGGLKMO_01478, KJGGLKMO_01652, KJGGLKMO_03649, KJGGLKMO_01606, KJGGLKMO_02250, KJGGLKMO_04136, KJGGLKMO_00128, KJGGLKMO_01988, KJGGLKMO_03956, KJGGLKMO_00388, KJGGLKMO_02339, KJGGLKMO_00754, KJGGLKMO_04058, KJGGLKMO_03460, KJGGLKMO_03533, KJGGLKMO_02818, KJGGLKMO_02836, KJGGLKMO_02338, KJGGLKMO_03142, KJGGLKMO_03439, KJGGLKMO_01578, KJGGLKMO_01721, KJGGLKMO_02909, KJGGLKMO_03957, KJGGLKMO_00400, KJGGLKMO_00401, KJGGLKMO_00402, KJGGLKMO_00887, KJGGLKMO_01724, KJGGLKMO_01760, KJGGLKMO_03362, KJGGLKMO_03341, KJGGLKMO_00890, KJGGLKMO_02635, KJGGLKMO_02676, KJGGLKMO_03713, KJGGLKMO_04546, KJGGLKMO_02677, KJGGLKMO_02636, KJGGLKMO_02637, KJGGLKMO_02638, KJGGLKMO_04216, KJGGLKMO_04219, KJGGLKMO_02420, KJGGLKMO_01928, KJGGLKMO_04401, KJGGLKMO_02609, KJGGLKMO_04057, KJGGLKMO_00753, KJGGLKMO_04059, KJGGLKMO_01634, KJGGLKMO_02184, KJGGLKMO_00389, KJGGLKMO_00617, KJGGLKMO_03643, KJGGLKMO_00238, KJGGLKMO_01050, KJGGLKMO_02625, KJGGLKMO_04196, KJGGLKMO_04197, KJGGLKMO_04198, KJGGLKMO_04199, KJGGLKMO_01576, KJGGLKMO_00819, KJGGLKMO_04056, KJGGLKMO_01797, KJGGLKMO_00747, KJGGLKMO_01609, KJGGLKMO_02675, KJGGLKMO_00373, KJGGLKMO_01918, KJGGLKMO_02853, KJGGLKMO_01920, KJGGLKMO_00371, KJGGLKMO_00372, KJGGLKMO_02833, KJGGLKMO_02674, KJGGLKMO_03075, KJGGLKMO_04262, KJGGLKMO_00214, KJGGLKMO_00403, KJGGLKMO_00463, KJGGLKMO_01919, KJGGLKMO_01577, KJGGLKMO_03732, KJGGLKMO_01910, KJGGLKMO_00215, KJGGLKMO_03986, KJGGLKMO_02211, KJGGLKMO_02212, KJGGLKMO_02210, KJGGLKMO_04301, KJGGLKMO_04387, KJGGLKMO_02882, KJGGLKMO_04300, KJGGLKMO_02215, KJGGLKMO_04386, KJGGLKMO_04388, KJGGLKMO_04831, KJGGLKMO_02807, KJGGLKMO_01472, KJGGLKMO_00023, KJGGLKMO_04014, KJGGLKMO_02991, KJGGLKMO_01102, KJGGLKMO_04543, KJGGLKMO_00768, KJGGLKMO_03294, KJGGLKMO_00167